A KEGG organism pathway
Organism: Cutibacterium acnes KCOM 1861 (= ChDC B594) (Prokaryotes > Bacteria > Actinomycetota > Cutibacterium)
The steps and any description are KEGG's general ones. This genome's genes are matched to them by orthology.

## Reaction sequence 1
1) beta-D-Glucose 6-phosphate => D-Glucono-1,5-lactone 6-phosphate. beta-D-Glucose 6-phosphate + NADP+ <=> D-Glucono-1,5-lactone 6-phosphate + NADPH + H+ (R02736, EC 1.1.1.363, 1.1.1.49). Catalysed by glucose-6-phosphate 1-dehydrogenase: RN83_08270. Alternatively: beta-D-Glucose 6-phosphate + NAD+ <=> D-Glucono-1,5-lactone 6-phosphate + NADH + H+ (R10907, EC 1.1.1.363). Catalysed by glucose-6-phosphate 1-dehydrogenase: RN83_08270.
2) D-Glucono-1,5-lactone 6-phosphate => 6-Phospho-D-gluconate. D-Glucono-1,5-lactone 6-phosphate + H2O <=> 6-Phospho-D-gluconate (R02035, EC 3.1.1.31). Catalysed by 6-phosphogluconolactonase: RN83_08280.
3) 6-Phospho-D-gluconate => D-Ribulose 5-phosphate. 6-Phospho-D-gluconate + NADP+ <=> D-Ribulose 5-phosphate + CO2 + NADPH + H+ (R01528, EC 1.1.1.44). Catalysed by 6-phosphogluconate dehydrogenase: RN83_08420. Alternatively: 6-Phospho-D-gluconate + NAD+ <=> D-Ribulose 5-phosphate + CO2 + NADH + H+ (R10221, EC 1.1.1.343). Catalysed by 6-phosphogluconate dehydrogenase: RN83_08420.
4) D-Ribulose 5-phosphate <=> D-Xylulose 5-phosphate (R01529, EC 5.1.3.1). Catalysed by ribulose-phosphate 3-epimerase: RN83_06370.
5) From the product of step 3: D-Ribulose 5-phosphate <=> D-Ribose 5-phosphate. D-Ribose 5-phosphate <=> D-Ribulose 5-phosphate (R01056, EC 5.3.1.6). Catalysed by ribose 5-phosphate isomerase B: RN83_00240, RN83_08390.
6) D-Ribose 5-phosphate + D-Xylulose 5-phosphate <=> Sedoheptulose 7-phosphate + D-Glyceraldehyde 3-phosphate. Sedoheptulose 7-phosphate + D-Glyceraldehyde 3-phosphate <=> D-Ribose 5-phosphate + D-Xylulose 5-phosphate (R01641, EC 2.2.1.1). Catalysed by transketolase: RN83_00210.
7) Sedoheptulose 7-phosphate + D-Glyceraldehyde 3-phosphate <=> D-Erythrose 4-phosphate + D-Fructose 6-phosphate (R08575, EC 2.2.1.2). Catalysed by transaldolase: RN83_02760.
8) D-Erythrose 4-phosphate + D-Xylulose 5-phosphate <=> D-Fructose 6-phosphate + D-Glyceraldehyde 3-phosphate. D-Fructose 6-phosphate + D-Glyceraldehyde 3-phosphate <=> D-Erythrose 4-phosphate + D-Xylulose 5-phosphate (R01067, EC 2.2.1.1). Catalysed by transketolase: RN83_00210.
9) D-Fructose 6-phosphate <=> alpha-D-Glucose 6-phosphate. alpha-D-Glucose 6-phosphate <=> D-Fructose 6-phosphate (R13199, EC 5.3.1.9). Catalysed by glucose-6-phosphate isomerase: RN83_10890.
10) alpha-D-Glucose 6-phosphate <=> beta-D-Glucose 6-phosphate (R02739, EC 5.3.1.9). Catalysed by glucose-6-phosphate isomerase: RN83_10890.

## Reaction sequence 2 (genes listed for only part of it)
1) D-Ribulose 5-phosphate + Formaldehyde <=> D-arabino-Hex-3-ulose 6-phosphate. Reaction R05338. No gene is listed for this step.
2) D-arabino-Hex-3-ulose 6-phosphate <=> D-Fructose 6-phosphate. Reaction R05339. No gene is listed for this step.
3) D-Fructose 6-phosphate => D-Fructose 1,6-bisphosphate. ATP + D-Fructose 6-phosphate <=> ADP + D-Fructose 1,6-bisphosphate (R00756, EC 2.7.1.11). Catalysed by 6-phosphofructokinase 1: RN83_11635; 6-phosphofructokinase 2: RN83_01170; ATP-dependent phosphofructokinase / diphosphate-dependent phosphofructokinase: RN83_00880.
4) D-Fructose 1,6-bisphosphate <=> D-Glyceraldehyde 3-phosphate. D-Fructose 1,6-bisphosphate <=> Glycerone phosphate + D-Glyceraldehyde 3-phosphate (R01068, EC 4.1.2.13). Catalysed by fructose-bisphosphate aldolase, class I: RN83_10430; fructose-bisphosphate aldolase, class II: RN83_10370.

## Further reactions
- 2-Dehydro-3-deoxy-6-phospho-D-gluconate <=> D-Glyceraldehyde 3-phosphate + Pyruvate (R05605, EC 4.1.2.14). Catalysed by 2-dehydro-3-deoxyphosphogluconate aldolase / (4S)-4-hydroxy-2-oxoglutarate aldolase: RN83_02330, RN83_10900.
- D-Ribose 5-phosphate <=> 5-Phospho-alpha-D-ribose 1-diphosphate. ATP + D-Ribose 5-phosphate <=> AMP + 5-Phospho-alpha-D-ribose 1-diphosphate (R01049, EC 2.7.6.1). Catalysed by ribose-phosphate pyrophosphokinase: RN83_03185.
- 2-Dehydro-3-deoxy-D-gluconate => 2-Dehydro-3-deoxy-6-phospho-D-gluconate. ATP + 2-Dehydro-3-deoxy-D-gluconate <=> ADP + 2-Dehydro-3-deoxy-6-phospho-D-gluconate (R01541, EC 2.7.1.45). Catalysed by 2-dehydro-3-deoxygluconokinase: RN83_02325, RN83_04785.
- D-Fructose 6-phosphate <=> D-Fructose 1,6-bisphosphate. Diphosphate + D-Fructose 6-phosphate <=> Orthophosphate + D-Fructose 1,6-bisphosphate (R00764, EC 2.7.1.90). Catalysed by diphosphate-dependent phosphofructokinase: RN83_05825; ATP-dependent phosphofructokinase / diphosphate-dependent phosphofructokinase: RN83_00880.
- alpha-D-Glucose 6-phosphate <=> beta-D-Fructose 6-phosphate (R02740, EC 5.3.1.9). Catalysed by glucose-6-phosphate isomerase: RN83_10890.
- D-Gluconic acid => 6-Phospho-D-gluconate. ATP + D-Gluconic acid <=> ADP + 6-Phospho-D-gluconate (R01737, EC 2.7.1.12). Catalysed by gluconokinase: RN83_04260.
- D-Ribose <=> D-Ribose 5-phosphate. ATP + D-Ribose <=> ADP + D-Ribose 5-phosphate (R01051, EC 2.7.1.15). Catalysed by ribokinase: RN83_00495.
- alpha-D-Ribose 1-phosphate <=> D-Ribose 5-phosphate (R01057, EC 5.4.2.2). Catalysed by phosphoglucomutase: RN83_05895.
- 2-Deoxy-D-ribose 5-phosphate <=> D-Glyceraldehyde 3-phosphate. 2-Deoxy-D-ribose 5-phosphate <=> D-Glyceraldehyde 3-phosphate + Acetaldehyde (R01066, EC 4.1.2.4). Catalysed by deoxyribose-phosphate aldolase: RN83_06455, RN83_10525.
- Deoxyribose <=> 2-Deoxy-D-ribose 5-phosphate. 2-Deoxy-D-ribose 5-phosphate + ADP <=> Deoxyribose + ATP (R02750, EC 2.7.1.15, 2.7.1.229). Catalysed by ribokinase: RN83_00495; deoxyribokinase: RN83_06440.

Name of this pathway: Pentose phosphate pathway - Cutibacterium acnes KCOM 1861 (= ChDC B594)
KEGG pathway cacn00030
Class: Metabolism > Carbohydrate metabolism

The pentose phosphate pathway is a process of glucose turnover that produces NADPH as reducing equivalents and pentoses as essential parts of nucleotides. There are two different phases in the pathway. One is irreversible oxidative phase in which glucose-6P is converted to ribulose-5P by oxidative decarboxylation, and NADPH is generated. The other is reversible non-oxidative phase in which phosphorylated sugars are interconverted to generate xylulose-5P, ribulose-5P, and ribose-5P. Phosphoribosyl pyrophosphate (PRPP) formed from ribose-5P is an activated compound used in the biosynthesis of histidine and purine/pyrimidine nucleotides. This pathway map also shows the Entner-Doudoroff pathway where 6-P-gluconate is dehydrated and then cleaved into pyruvate and glyceraldehyde-3P.

## Modules complete in this genome
- Glucuronate degradation, glucuronate => pyruvate + glyceraldehyde-3P (M00061)
- Pentose phosphate pathway (Pentose phosphate cycle) (M00004)
- PRPP biosynthesis, ribose-5P => PRPP (M00005)
- Pentose phosphate pathway, oxidative phase, glucose-6P => ribulose-5P (M00006)
- Pentose phosphate pathway, non-oxidative phase, fructose-6P => ribose-5P (M00007)
